# Cardiolipin Biosynthesis CL(i-13:0/16:0/16:0/19:0) (SMP0235389)

Organism: Homo sapiens
Category: Metabolite Pathway / Metabolic

## Summary
Cardiolipin (CL) is an important component of the inner mitochondrial membrane where it constitutes about 20% of the total lipid composition. It is essential for the optimal function of numerous enzymes that are involved in mitochondrial energy metabolism (Wikipedia). Cardiolipin biosynthesis occurs mainly in the mitochondria, but there also exists an alternative synthesis route for CDP-diacylglycerol that takes place in the endoplasmic reticulum. This second route may supplement this pathway. All membrane-localized enzymes are coloured dark green in the image. First, dihydroxyacetone phosphate (or glycerone phosphate) from glycolysis is used by the cytosolic enzyme glycerol-3-phosphate dehydrogenase [NAD(+)] to synthesize sn-glycerol 3-phosphate. Second, the mitochondrial outer membrane enzyme glycerol-3-phosphate acyltransferase esterifies an acyl-group to the sn-1 position of sn-glycerol 3-phosphate to form 1-acyl-sn-glycerol 3-phosphate (lysophosphatidic acid or LPA). Third, the enzyme 1-acyl-sn-glycerol-3-phosphate acyltransferase converts LPA into phosphatidic acid (PA or 1,2-diacyl-sn-glycerol 3-phosphate) by esterifying an acyl-group to the sn-2 position of the glycerol backbone. PA is then transferred to the inner mitochondrial membrane to continue cardiolipin synthesis. Fourth, magnesium-dependent phosphatidate cytidylyltransferase catalyzes the conversion of PA into CDP-diacylglycerol. Fifth, CDP-diacylglycerol--glycerol-3-phosphate 3-phosphatidyltransferase synthesizes phosphatidylglycerophosphate (PGP). Sixth, phosphatidylglycerophosphatase and protein-tyrosine phosphatase dephosphorylates PGP to form phosphatidylglycerol (PG). Last, cardiolipin synthase catalyzes the synthesis of cardiolipin by transferring a phosphatidyl group from a second CDP-diacylglycerol to PG. It requires a divalent metal cation cofactor.

## Reactions among these elements
1. Dihydroxyacetone phosphate + NADH => Glycerol 3-phosphate + NAD; catalysed by Glycerol-3-phosphate dehydrogenase [NAD(+)], cytoplasmic (GPD1)
2. Isotridecanoyl-CoA + Glycerol 3-phosphate => Coenzyme A + LysoPA(i-13:0/0:0); catalysed by Glycerol-3-phosphate acyltransferase (GPAM)

## Proteins
Glycerol-3-phosphate dehydrogenase [NAD(+)], cytoplasmic (GPD1, P21695); 1-Acyl-sn-glycerol-3-phosphate acyltransferase epsilon (AGPAT5, Q9NUQ2); Phosphatidate cytidylyltransferase 2 (CDS2, O95674); CDP-diacylglycerol--glycerol-3-phosphate 3-phosphatidyltransferase, mitochondrial (PGS1, Q32NB8); Phosphatidylglycerophosphatase and protein-tyrosine phosphatase 1 (PTPMT1, Q8WUK0); Cardiolipin synthase (CRLS1, Q9UJA2); Glycerol-3-phosphate acyltransferase

## Genes in the diagram
GPAM

## Metabolites
Coenzyme A; Cytidine monophosphate; Cytidine triphosphate; Dihydroxyacetone phosphate; Glycerol 3-phosphate; Hydrogen Ion; Isotridecanoyl-CoA; LysoPA(i-13:0/0:0); NAD; NADH; PG(16:0/16:0); Phosphate; Pyrophosphate; Water

## References
PMID 16678169, PMID 21173190, PMID 22409430, PMID 16460752, PMID 24549054, PMID 7772607, PMID 14702039, PMID 17974005